BILE ACID SYNTHESIS in an organism or community that the file does not name
Subsystem of reduced_model_S19 (LewisLabUCSD/iCHO3K), a genome-scale metabolic model of an organism or community that the file does not name. It holds 92 reactions and 56 genes.

- atp c10h12n5o13p3 + ammonium + xanthosine 5'-phosphate -> amp c10h12n5o7p + 2 H+ + diphosphate + gmp c10h12n5o8p in the cytosol. GMP synthase, encoded by Gmps.
- choloyl-coa(4-) + taurine c2h7no3s <-> CoA + taurocholic acid c26h45no7s in the cytosol. Choloyl-CoA:glycine N-choloyltransferase (EC 2.3.1.65), encoded by Baat.
- H+ + o2 + NADPH + chenodeoxycholate -> 2 h2o + NADP+ + 7-ketolithocholate in the cytosol. Formation of 7-Ketolithocholate, encoded by Hsd17b10.
- udp-d-glucuronate + cholate c -> udp c9h11n2o12p2 + cholic acid-24glucuronide, ca-24g in the endoplasmic reticulum. UDP-Glucuronosyltransferase (UGT) (cholic acid), encoded by LOC100762963.
- udp-d-glucuronate + chenodeoxycholate -> udp c9h11n2o12p2 + chenodeoxycholic acid-24glucuronide, cdca-24g in the endoplasmic reticulum. UDP-Glucuronosyltransferase (UGT) (chenodeoxycholic acid), encoded by LOC100762963.
- udp-d-glucuronate + chenodeoxycholate -> udp c9h11n2o12p2 + chenodeoxycholic acid-3glucuronide, cdca-3g in the endoplasmic reticulum. UDP-Glucuronosyltransferase (UGT) ER (chenodeoxycholic acid), encoded by LOC100763538 or LOC100762963 or LOC100762673.
- H+ + o2 + NADPH + chenodeoxycholate -> h2o + NADP+ + hyocholic acid; gamma-muricholate in the cytosol. Chenodeoxycholic acid 6alpha-hydroxylase, encoded by LOC100766524.
- o2 + H+ + NADPH + chsterol c -> h2o + NADP+ + 25-hydroxycholesterol in the endoplasmic reticulum. Cholesterol 25-Hydroxylase, encoded by Ch25h.
- NADP+ + 25-hydroxycholesterol <-> H+ + NADPH + 7alpha-hydroxycholest-4-en-3-one in the endoplasmic reticulum. Cholest-5-ene-3beta,7alpha-diol:NAD+ 3-oxidoreductase Bile acid biosynthesis EC:1.1.1.181, encoded by Hsd3b7.
- o2 + H+ + NADPH + 7alpha-hydroxycholest-4-en-3-one -> h2o + NADP+ + 7alpha,12alpha-dihydroxycholest-4-en-3-one in the endoplasmic reticulum. sterol 12-alpha-hydroxylase (EC 1.14.13.95), encoded by LOC100770995.
- h2o [endoplasmic reticulum] + atp c10h12n5o13p3 [endoplasmic reticulum] + 7alpha,12alpha-dihydroxycholest-4-en-3-one [endoplasmic reticulum] -> H+ [endoplasmic reticulum] + adp c10h12n5o10p2 [endoplasmic reticulum] + phosphate [endoplasmic reticulum] + 7alpha,12alpha-dihydroxycholest-4-en-3-one [cytosol]. Active transport, no gene assigned.
- atp c10h12n5o13p3 [cytosol] + h2o [cytosol] + tauroursodeoxycholate [cytosol] -> H+ [cytosol] + phosphate [cytosol] + adp c10h12n5o10p2 [cytosol] + tauroursodeoxycholate [extracellular space]. Transport of Bile Acid, Tauroursodeoxycholate, Active Transport, encoded by Abcb11 or Abcc3 or Abcc2.
- atp c10h12n5o13p3 [cytosol] + h2o [cytosol] + glycoursodeoxycholate [cytosol] -> H+ [cytosol] + phosphate [cytosol] + adp c10h12n5o10p2 [cytosol] + glycoursodeoxycholate [extracellular space]. Transport of Bile Acid, Glycoursodeoxycholate, Active Transport, encoded by Abcb11 or Abcc3 or Abcc2.
- udp-d-glucuronate + hyocholic acid; gamma-muricholate -> udp c9h11n2o12p2 + hyocholic acid-24glucuronide, hca-24g in the endoplasmic reticulum. UDP-Glucuronosyltransferase (UGT) (hyocholic acid), encoded by LOC100763538 or LOC100762963 or LOC100762673.
- udp-d-glucuronate + hyocholic acid; gamma-muricholate -> udp c9h11n2o12p2 + hyocholic acid-6glucuronide, hca-6g in the endoplasmic reticulum. UDP-Glucuronosyltransferase (UGT) ER (hyocholic acid), encoded by LOC100751325 or LOC100763538.
- udp-d-glucuronate + hyodesoxycholic acid -> H+ + udp c9h11n2o12p2 + hyodeoxycholic acid-24glucuronide, hdca-24g in the endoplasmic reticulum. UDP-Glucuronosyltransferase (UGT) (hyodeoxycholic acid), encoded by LOC100762963 or LOC100762673.
- udp-d-glucuronate + hyodesoxycholic acid -> H+ + udp c9h11n2o12p2 + hyodeoxycholic acid-6glucuronide, hdca-6g in the endoplasmic reticulum. UDP-Glucuronosyltransferase (UGT) ER (hyodeoxycholic acid), encoded by LOC100762963 or LOC100762673.
- (25r)-3alpha,7alpha,12alpha-trihydroxy-5beta-cholestan-26-oyl coenzyme a -> (25s)-3alpha,7alpha,12alpha-trihydroxy-5beta-cholestan-26-oyl coenzyme a in the mitochondrion. Alpha-Methylacyl Coenzyme A Racemase, encoded by LOC100758278.
- o2 + (25s)-3alpha,7alpha,12alpha-trihydroxy-5beta-cholestan-26-oyl coenzyme a -> hydrogen peroxide + 3alpha,7alpha,12alpha-trihydroxy-5beta-cholest-24-enoyl coenzyme a in the mitochondrion. Acyl Coenzyme A Oxidase, encoded by Acox3 or Acox1.
- CoA + 3a,7a,12a-trihydroxy-5b-24-oxocholestanoyl coenzyme a -> propanoyl-coa + choloyl-coa(4-) in the mitochondrion. Propanoyl Coenzyme A C-Acyltransferase, encoded by LOC100754813 or Scp2 or Myo5b.
- h2o + choloyl-coa(4-) <-> CoA + H+ + cholate c in the mitochondrion. RE1834, encoded by LOC100772859 or Acot7.
- h2o + propanoyl-coa -> CoA + H+ + propionate (n-c3:0) in the mitochondrion. RE2649, encoded by LOC100753522 or Acot7.
- H+ + o2 + NADPH + chsterol c -> h2o + NADP+ + 24-hydroxycholesterol in the cytosol. Cholesterol 24-Hydroxylase, encoded by LOC100769865.
- H+ + o2 + NADPH + 24-hydroxycholesterol -> h2o + NADP+ + 7-alpha,24(s)-dihydroxycholesterol in the cytosol. 24-Hydroxycholesterol 7Alpha-Hydroxylase, encoded by LOC100759356.
- NAD+ + 7-alpha,24(s)-dihydroxycholesterol -> H+ + NADH + 7alpha,24-dihydroxycholest-4-en-3-one in the cytosol. Cholest-5-Ene-3Beta, 7Alpha-Diol 3Beta-Dehydrogenase, encoded by Hsd3b7.
- H+ + NADPH + 7alpha,24-dihydroxycholest-4-en-3-one -> NADP+ + 7alpha,24-Dihydroxy-5beta-cholestan-3-one in the cytosol. Delta4-3-Oxosteroid 5Beta-Reductase, encoded by Akr1d1.
- H+ + NADPH + 7alpha,24-Dihydroxy-5beta-cholestan-3-one -> NADP+ + 5beta-cholestan-3alpha,7alpha,12alpha,24(s)-tetrol in the cytosol. 3Alpha-Hydroxysteroid 3-Dehydrogenase (Si-Specific), encoded by LOC100770100.
- H+ + NADPH + 7alpha,24-Dihydroxy-5beta-cholestan-3-one -> NADP+ + 5beta-cholestane-3alpha,7alpha,24-triol in the cytosol. 3Alpha-Hydroxysteroid 3-Dehydrogenase (Si-Specific), encoded by LOC100770100.
- 5 H+ + 3 o2 + 6 reduced + 5beta-cholestan-3alpha,7alpha,12alpha,24(s)-tetrol -> 4 h2o + 6 oxidized + 5beta-cholestan-3alpha,7alpha,12alpha,24(s),27-pentol in the mitochondrion. Cholestanetriol 26-Monooxygenase, encoded by LOC100751584.
- 5 H+ + 3 o2 + 6 reduced + 5beta-cholestan-3alpha,7alpha,12alpha,24(s),27-pentol -> 4 h2o + 6 oxidized + 3alpha,7alpha,12alpha,24-tetrahydroxy-5beta-cholestan-26-al in the mitochondrion. Cholestanetriol 26-Monooxygenase, encoded by LOC100751584.
- 5 H+ + 3 o2 + 6 reduced + 3alpha,7alpha,12alpha,24-tetrahydroxy-5beta-cholestan-26-al -> 4 h2o + 6 oxidized + tetrahca in the mitochondrion. Cholestanetriol 26-Monooxygenase, encoded by LOC100751584.
- 5 H+ [cytosol] + 3 o2 [cytosol] + chsterol c [cytosol] + 6 reduced [cytosol] <-> 4 h2o [mitochondrion] + 6 oxidized [mitochondrion] + 27-hydroxycholesterol [cytosol]. GapFill-R08505, encoded by LOC100751584.
- 5 H+ [cytosol] + 3 o2 [cytosol] + 6 reduced [cytosol] + 5beta-Cholestane-3alpha,7alpha,12alpha,26-tetrol [mitochondrion] <-> 4 h2o [mitochondrion] + 6 oxidized [mitochondrion] + (25R)-3alpha,7alpha,12alpha-trihydroxy-5beta-cholestan-26-al [mitochondrion]. RE2625M, encoded by LOC100751584.
- 5 H+ + 3 o2 + 6 reduced + (25R)-3alpha,7alpha,12alpha-trihydroxy-5beta-cholestan-26-al <-> 4 h2o + 3alpha,7alpha,12alpha-trihydroxy-5beta-cholestanoate + 6 oxidized in the mitochondrion. RE2626M, encoded by LOC100751584.
- h2o + NADP+ + 3alpha,7alpha,12alpha-trihydroxy-5beta-cholestan-26-al <-> 2 H+ + NADPH + 3alpha,7alpha,12alpha-trihydroxy-5beta-cholestanoate in the mitochondrion. 5-beta-cholestane-3-alpha,7-alpha,12-alpha-triol 27-hydroxylase (EC 1.14.13.15), encoded by LOC100751584 and Fdx1 and Fdxr.
- 2 H+ + NADH + 3alpha,7alpha,12alpha-trihydroxy-5beta-cholestanoate -> h2o + NAD+ + (25R)-3alpha,7alpha,12alpha-trihydroxy-5beta-cholestan-26-al in the mitochondrion. Aldehyde Dehydrogenase (NAD+), encoded by Aldh2 or Aldh1b1 or Aldh7a1.
- H+ + o2 + NADPH + 27-hydroxycholesterol -> h2o + NADP+ + 7-alpha,27-dihydroxycholesterol in the cytosol. 25/26-Hydroxycholesterol 7Alpha-Hydroxylase (EC 1.14.13.17), encoded by LOC100754734.
- NAD+ + 7-alpha,27-dihydroxycholesterol -> H+ + NADH + 7alpha,26-dihydroxycholest-4-en-3-one in the cytosol. Cholest-5-Ene-3Beta, 7Alpha-Diol 3Beta-Dehydrogenase, encoded by Hsd3b7.
- H+ + o2 + NADPH + 7alpha,26-dihydroxycholest-4-en-3-one -> h2o + NADP+ + 7alpha,12alpha,26-trihydroxycholest-4-en-3-one in the cytosol. 7Alpha-Hydroxycholest-4-En-3-One 12Alpha-Hydroxylase, encoded by LOC100770995.
- H+ + NADPH + 7alpha,12alpha,26-trihydroxycholest-4-en-3-one -> NADP+ + 5beta-cholestan-7alpha,12alpha,27-triol-3-one in the cytosol. Delta4-3-Oxosteroid 5Beta-Reductase, encoded by Akr1d1.
- H+ + NADPH + 5beta-cholestan-7alpha,12alpha,27-triol-3-one -> NADP+ + 5beta-Cholestane-3alpha,7alpha,12alpha,26-tetrol in the cytosol. 3Alpha-Hydroxysteroid 3-Dehydrogenase (Si-Specific), encoded by LOC100770100.
- NAD+ + 5beta-Cholestane-3alpha,7alpha,12alpha,26-tetrol <-> H+ + NADH + (25R)-3alpha,7alpha,12alpha-trihydroxy-5beta-cholestan-26-al in the cytosol. RE2625, no gene assigned.
- 2 H+ + NADH + 3alpha,7alpha,12alpha-trihydroxy-5beta-cholestanoate <-> h2o + NAD+ + (25R)-3alpha,7alpha,12alpha-trihydroxy-5beta-cholestan-26-al in the cytosol. Aldehyde Dehydrogenase (NAD+), encoded by Aldh9a1 or LOC100757371.
- 5 H+ + 3 o2 + 6 reduced + 5beta-cholestane-3alpha,7alpha,24-triol -> 4 h2o + 6 oxidized + 5beta-cholestane-3alpha,7alpha,24,26-tetrol in the mitochondrion. Cholestanetriol 26-Monooxygenase, encoded by LOC100751584.
- 5 H+ + 3 o2 + 6 reduced + 5beta-cholestane-3alpha,7alpha,24,26-tetrol -> 4 h2o + 6 oxidized + 3alpha,7alpha,24-trihydroxy-5beta-cholestan-26-al in the mitochondrion. Cholestanetriol 26-Monooxygenase, encoded by LOC100751584.
- 5 H+ + 3 o2 + 6 reduced + 3alpha,7alpha,24-trihydroxy-5beta-cholestan-26-al -> 4 h2o + 6 oxidized + 3,7,24thca in the mitochondrion. Cholestanetriol 26-Monooxygenase, encoded by LOC100751584.
- atp c10h12n5o13p3 + CoA + tetrahca -> amp c10h12n5o7p + diphosphate + h2o + 25(r)tetrahca coenzyme a in the cytosol. Cholate Coenzyme A Ligase, encoded by Slc27a5 or Slc27a2.
- atp c10h12n5o13p3 + H+ + CoA + hydroxide ion ho + 3,7,24thca -> amp c10h12n5o7p + diphosphate + h2o + 3,7,24thca coenzyme a in the cytosol. Cholate Coenzyme A Ligase, encoded by Slc27a5 or Slc27a2.
- 25(r)tetrahca coenzyme a -> 3alpha,7alpha,12alpha,24-tetrahydroxy-5beta-cholestanoyl-coa in the peroxisome. Alpha-Methylacyl Coenzyme A Racemase, encoded by LOC100758278.
- NAD+ + 3alpha,7alpha,12alpha,24-tetrahydroxy-5beta-cholestanoyl-coa -> H+ + NADH + 3alpha,7alpha,12alpha-trihydroxy-5beta-24-oxocholestanoyl-coa in the peroxisome. hydroxysteroid (17-beta) dehydrogenase 4, encoded by Hsd17b4.
- CoA + 3alpha,7alpha,12alpha-trihydroxy-5beta-24-oxocholestanoyl-coa -> choloyl-coa(4-) + propanoyl-coa in the peroxisome. peroxisomal thiolase 2 (EC 2.3.1.176), encoded by Scp2.
- taurine c2h7no3s + choloyl-coa(4-) -> CoA + taurocholic acid c26h45no7s in the peroxisome. bile acid Coenzyme A: amino acid N-acyltransferase (EC 2.3.1.65), encoded by Baat.
- 4 H+ + chenodeoxycholoyl coenzyme a + propanoyl-coa -> h2o + CoA + 3alpha,7alpha-dihydroxy-5beta-cholestanoyl-coa in the peroxisome. Propanoyl Coenzyme A:Acetyl Coenzyme A C-Acyltransferase Bile Acid Biosynthesis, encoded by (Acaa2 and Hadhb) or (Hadhb and LOC100754813).
- 0.5 o2 + 3alpha,7alpha-dihydroxy-5beta-cholestanoyl-coa -> h2o + 3alpha,7alpha-dihydroxy-5beta-cholest-24-enoyl-coa in the peroxisome. alpha-methylacyl-CoA oxidase, encoded by Acox2 or LOC100758278.
- h2o + 3alpha,7alpha-dihydroxy-5beta-cholest-24-enoyl-coa -> 3alpha,7alpha,24-trihydroxy-5beta-cholestanoyl-coa in the peroxisome. 3Alpha, 7Alpha, 12Alpha-Trihydroxy-5Beta-Cholest-24-Enoyl Coenzyme A Hydratase, encoded by Hsd17b4.
- o2 + 2 H+ + 2 NADPH + 3alpha,7alpha,24-trihydroxy-5beta-cholestanoyl-coa -> 3 h2o + 2 NADP+ + 3alpha,7alpha-dihydroxy-5beta-cholest-24-enoyl-coa in the peroxisome. Hydroxysteroid (17-Beta) Dehydrogenase 4, encoded by Hsd17b4.
- h2o + NADP+ + 3alpha,7alpha-dihydroxy-5beta-cholest-24-enoyl-coa -> H+ + NADPH + 3alpha,7alpha-dihydroxy-5beta-24-oxocholestanoyl-coa in the peroxisome. hydroxysteroid (17-beta) dehydrogenase 4, encoded by Hsd17b4.
- CoA + 3alpha,7alpha-dihydroxy-5beta-24-oxocholestanoyl-coa -> chenodeoxycholoyl coenzyme a + propanoyl-coa in the peroxisome. peroxisomal thiolase 2, encoded by Scp2.
- taurine c2h7no3s + chenodeoxycholoyl coenzyme a <-> CoA + taurochenodeoxycholate in the peroxisome. bile acid Coenzyme A: amino acid N-acyltransferase (EC 2.3.1.65), encoded by Baat.
- NAD+ + 3alpha,7alpha,24-trihydroxy-5beta-cholestanoyl-coa -> H+ + NADH + 3alpha,7alpha-dihydroxy-24-oxo-5beta-cholestanoyl coenzyme a in the peroxisome. 3Alpha, 7Alpha, 12Alpha-Trihydroxy-5Beta-Cholest-24-Enoyl Coenzyme A Hydratase, encoded by Hsd17b4.
- CoA + 3alpha,7alpha-dihydroxy-24-oxo-5beta-cholestanoyl coenzyme a -> chenodeoxycholoyl coenzyme a + propanoyl-coa in the peroxisome. Propanoyl Coenzyme A C-Acyltransferase, encoded by LOC100754813 or Scp2 or Myo5b.
- 3alpha,7alpha-dihydroxy-5beta-cholestanoyl-coa <-> 25(s)dhca coenzyme a in the peroxisome. Alpha-Methylacyl Coenzyme A Racemase, encoded by LOC100758278.
- o2 + 25(s)dhca coenzyme a -> hydrogen peroxide + 3alpha,7alpha-dihydroxy-5beta-cholest-24-enoyl-coa in the peroxisome. 3Alpha, 7Alpha, 12Alpha-Trihydroxy-5Beta-Cholestanoyl Coenzyme A 24-Hydroxylase, encoded by Acox2.
- o2 + CoA + 3alpha,7alpha-dihydroxy-5beta-cholestanoyl-coa -> h2o + chenodeoxycholoyl coenzyme a + propanoyl-coa in the peroxisome. Propionyl Coenzyme A C2-Trimethyltridecanoyltransferase, encoded by Scp2.
- 3,7,24thca coenzyme a -> 3alpha,7alpha,24-trihydroxy-5beta-cholestanoyl-coa in the peroxisome. Alpha-Methylacyl Coenzyme A Racemase, encoded by LOC100758278.
- 2 H+ + o2 + NADPH + lithocholate -> h2o + NADP+ + hyodesoxycholic acid in the cytosol. Lithocholic acid 1beta-hydroxylase, encoded by LOC100766524.
- udp-d-glucuronate + lithocholate -> udp c9h11n2o12p2 + lithocholic acid-24glucuronide, cdca-24g in the cytosol. UDP-Glucuronosyltransferase (UGT) cytosolic (lithocholic acid), encoded by LOC100763538 or LOC100762963 or LOC100762673.
- udp-d-glucuronate + lithocholate -> udp c9h11n2o12p2 + lithocholic acid-3glucuronide, cdca-3g in the cytosol. UDP-Glucuronosyltransferase (UGT) cytosolic (lithocholic acid), encoded by LOC100763538 or LOC100762963 or LOC100762673.
- NADP+ + 5beta-Cholestane-3alpha,7alpha,12alpha,26-tetrol -> H+ + NADPH + 3alpha,7alpha,12alpha-trihydroxy-5beta-cholestan-26-al in the mitochondrion. 5-beta-cholestane-3-alpha,7-alpha,12-alpha-triol 27-hydroxylase, encoded by LOC100751584 and Fdx1 and Fdxr.
- H+ + o2 + NADPH + 3alpha,7alpha-dihydroxy-5beta-cholestane -> h2o + NADP+ + 3alpha,7alpha,26-trihydroxy-5beta-cholestane in the mitochondrion. 5-beta-cytochrome P450, family 27, subfamily A, polypeptide 1 (EC 1.14.13.15), encoded by LOC100751584 and Fdx1 and Fdxr.
- H+ + o2 + NADPH + 3alpha,7alpha,26-trihydroxy-5beta-cholestane -> 2 h2o + NADP+ + 3alpha,7alpha-dihydroxy-5beta-cholestan-26-al in the mitochondrion. 5-beta-cytochrome P450, family 27, subfamily A, polypeptide 1, encoded by LOC100751584 and Fdx1 and Fdxr.
- h2o + NADP+ + 3alpha,7alpha-dihydroxy-5beta-cholestan-26-al <-> 2 H+ + NADPH + 3alpha,7alpha-dihydroxy-5beta-cholestanate in the mitochondrion. RE1807, encoded by LOC100751584 and Fdx1 and Fdxr.
- o2 + H+ + NADPH + chsterol c -> h2o + NADP+ + 7 alpha-hydroxycholesterol in the endoplasmic reticulum. cytochrome P450, family 7, subfamily A, polypeptide 1 (EC 1.14.13.17), encoded by Cyp7a1.
- NAD+ + 7 alpha-hydroxycholesterol -> H+ + NADH + 7alpha-hydroxycholest-4-en-3-one in the endoplasmic reticulum. RE1796 (EC 1.1.1.181), encoded by Hsd3b7.
- NADP+ + 7 alpha-hydroxycholesterol -> H+ + NADPH + 7alpha-hydroxycholest-4-en-3-one in the endoplasmic reticulum. hydroxy-delta-5-steroid dehydrogenase, 3 beta- and steroid delta-isomerase 7 (EC 1.1.1.181), encoded by Hsd3b7.
- NAD+ + 3alpha,7alpha,26-trihydroxy-5beta-cholestane <-> H+ + NADH + 3alpha,7alpha-dihydroxy-5beta-cholestan-26-al in the cytosol. alcohol dehydrogenase Bile acid biosynthesis EC:1.1.1.1, encoded by LOC100767061 or Adh7 or Adh5.
- h2o + NAD+ + 3alpha,7alpha-dihydroxy-5beta-cholestan-26-al <-> 2 H+ + NADH + 3alpha,7alpha-dihydroxy-5beta-cholestanate in the cytosol. 3Alpha, 7Alpha-Dihydroxy-5Beta-Cholestan-26-Al:NAD+ Oxidoreductase Bile Acid Biosynthesis, encoded by LOC100757658 or Aldh2 or Aldh1b1 or Aldh9a1 or Aldh7a1.
- NAD+ + 20-hydroxycholesterol <-> H+ + NADH + 7alpha-hydroxycholest-4-en-3-one in the mitochondrion. RE1796, encoded by LOC100770922.
- 2 NADP+ + 3alpha,7alpha-dihydroxy-5beta-cholestane <-> 2 H+ + 2 NADPH + 7alpha-hydroxycholest-4-en-3-one in the mitochondrion. RE1810, no gene assigned.
- H+ + o2 + NADPH + lithocholate -> h2o + NADP+ + deoxycholate in the cytosol. RE2636, no gene assigned.
- udp-d-glucuronate + deoxycholate -> udp c9h11n2o12p2 + deoxycholic acid-24glucuronide, cda-24g in the cytosol. UDP-Glucuronosyltransferase (UGT) cytosolic (deoxycholic acid), encoded by LOC100763538 or LOC100762963.
- udp-d-glucuronate + deoxycholate -> udp c9h11n2o12p2 + deoxycholic acid-3glucuronide, cda-3g in the cytosol. UDP-Glucuronosyltransferase (UGT) cytosolic (deoxycholic acid), encoded by LOC100763538 or LOC100762963.
- atp c10h12n5o13p3 + CoA + deoxycholate <-> amp c10h12n5o7p + diphosphate + deoxycholoyl-coa in the cytosol. RE2635, no gene assigned.
- taurine c2h7no3s + deoxycholoyl-coa <-> H+ + CoA + taurodeoxycholate in the cytosol. RE1846, encoded by Baat.
- h2o + propanoyl-coa <-> H+ + CoA + propionate (n-c3:0) in the cytosol. Palmitoyl Coenzyme A Hydrolase, encoded by LOC100753259 or LOC100753824 or Acot7 or Baat or LOC100756541 or Them5 or Them4 or LOC100772859 or LOC100773433 or LOC118238884.
- CoA + atp c10h12n5o13p3 + 3alpha,7alpha-dihydroxy-5beta-cholestanate -> diphosphate + amp c10h12n5o7p + 3alpha,7alpha-dihydroxy-5beta-cholestanoyl-coa in the peroxisome. Very-long-chain-fatty-acid-CoA ligase (EC 6.2.1.7), encoded by Slc27a2.
- CoA + atp c10h12n5o13p3 + 3alpha,7alpha,12alpha-trihydroxy-5beta-cholestanoate -> diphosphate + amp c10h12n5o7p + 3alpha,7alpha,12alpha-trihydroxy-5beta-cholestanoyl-coa in the peroxisome. Very-long-chain-fatty-acid-CoA ligase (EC 6.2.1.7), encoded by Slc27a2.
- 3alpha,7alpha,12alpha-trihydroxy-5beta-cholestanoyl-coa -> 3alpha,7alpha,12alpha-trihydroxy-5beta-cholestanoyl-coa(s) in the peroxisome. alpha-methylacyl-CoA racemase, encoded by LOC100758278.
- o2 + FADH2 + 3alpha,7alpha,12alpha-trihydroxy-5beta-cholestanoyl-coa(s) -> 2 h2o + FAD + 3alpha,7alpha,12alpha-trihydroxy-5beta-cholest-24-enoyl-coa in the peroxisome. acyl-Coenzyme A oxidase 2, branched chain, encoded by Acox2.
- h2o + 3alpha,7alpha,12alpha-trihydroxy-5beta-cholest-24-enoyl-coa -> 3alpha,7alpha,12alpha,24-tetrahydroxy-5beta-cholestanoyl-coa in the peroxisome. (24R,25R)-3alpha,7alpha,12alpha,24-tetrahydroxy-5beta-cholestanoyl- CoA hydro-lyase, encoded by Hsd17b4.
- h2o + NADP+ + 3alpha,7alpha,12alpha-trihydroxy-5beta-cholest-24-enoyl-coa -> H+ + NADPH + 3alpha,7alpha,12alpha-trihydroxy-5beta-24-oxocholestanoyl-coa in the peroxisome. hydroxysteroid (17-beta) dehydrogenase 4, encoded by Hsd17b4.
- o2 + 3alpha,7alpha,12alpha-trihydroxy-5beta-cholestanoyl-coa -> hydrogen peroxide + 3alpha,7alpha,12alpha-trihydroxy-5beta-cholest-24-enoyl-coa in the peroxisome. acyl-Coenzyme A dehydrogenase family, member 9 Bile acid biosynthesis EC:1.3.3.6, encoded by Acad9.

Genes: Gmps, Baat, Hsd17b4, Hsd17b10, Acox2, LOC100758278, LOC100762963, LOC100763538, LOC100762673, LOC100766524, Ch25h, Abcb11, Abcc3, Abcc2, LOC100751325, Acox3, Acox1, LOC100754813, Scp2, Myo5b, LOC100769865, LOC100759356, Hsd3b7, Akr1d1, LOC100770100, LOC100751584, Slc27a5, Slc27a2, LOC100770995, Fdx1, Fdxr, Cyp7a1, LOC100757658, Aldh2, Aldh1b1, Aldh9a1, Aldh7a1, Acaa2, Hadhb, Acad9, LOC100767061, Adh7, Adh5, LOC100770922, LOC100754734, LOC100772859, Acot7, LOC100753259, LOC100753824, LOC100756541, Them5, Them4, LOC100773433, LOC118238884, LOC100753522, LOC100757371